One subsystem of TRUNC_050 (petemeng/metagenomics-best-practices), a genome-scale metabolic model of an organism or community that the file does not name: 3 reactions and 1 gene.

1. rxn04674, EC 2.1.1.163
   S-Adenosyl-L-methionine + Demethylphylloquinone → H+ + S-Adenosyl-homocysteine + Vitamin K1  (cytosol)
   Genes: TRUNC_050__k141_40894_32

2. S-adenosylmethione:2-demthylmenaquinole methyltransferase (menaquinone 8), EC 2.1.1.163
   S-Adenosyl-L-methionine + 2-Demethylmenaquinol 8 → H+ + S-Adenosyl-homocysteine + Menaquinol 8  (cytosol)
   Genes: TRUNC_050__k141_40894_32

3. RXN-9220, EC 2.1.1.163
   S-Adenosyl-L-methionine + 2-[(2E,6E,10E,14E,18E)-3,7,11,15,19,23-hexamethyltetracosa-2,6,10,14,18,22-hexaen-1-yl]naphthalene-1,4-diol → H+ + S-Adenosyl-homocysteine + Menaquinol6  (cytosol)
   Genes: TRUNC_050__k141_40894_32

Subsystem: menaquinol-6 biosynthesis